A KEGG organism pathway
Organism: Streptococcus agalactiae 09mas018883 (Prokaryotes > Bacteria > Bacilli > Streptococcus)
Derived from the reference map by orthology, which does not show that the pathway is active here.

Reactions:
L-Leucine <=> 4-Methyl-2-oxopentanoate. L-Leucine + 2-Oxoglutarate <=> 4-Methyl-2-oxopentanoate + L-Glutamate (R01090, EC 2.6.1.42). Catalysed by branched-chain amino acid aminotransferase: BSA_12300.
Enzyme N6-(dihydrolipoyl)lysine => Enzyme N6-(lipoyl)lysine. Enzyme N6-(dihydrolipoyl)lysine + NAD+ <=> Enzyme N6-(lipoyl)lysine + NADH + H+ (R07618, EC 1.8.1.4). Catalysed by dihydrolipoyl dehydrogenase: BSA_9690.
(2S,3S)-3-Hydroxy-2-methylbutanoyl-CoA <=> 2-Methylacetoacetyl-CoA. (2S,3S)-3-Hydroxy-2-methylbutanoyl-CoA + NAD+ <=> 2-Methylacetoacetyl-CoA + NADH + H+ (R04203, EC 1.1.1.35). Catalysed by 3-hydroxyacyl-CoA dehydrogenase: 3-hydroxybutyryl-CoA dehydrogenase (BSA_17310).
Acetyl-CoA <=> Acetoacetyl-CoA. 2 Acetyl-CoA <=> CoA + Acetoacetyl-CoA (R00238, EC 2.3.1.9). Catalysed by acetyl-CoA C-acetyltransferase: BSA_5560.
Acetyl-CoA + Acetoacetyl-CoA => (S)-3-Hydroxy-3-methylglutaryl-CoA. (S)-3-Hydroxy-3-methylglutaryl-CoA + CoA <=> Acetyl-CoA + H2O + Acetoacetyl-CoA (R01978, EC 2.3.3.10). Catalysed by hydroxymethylglutaryl-CoA synthase: BSA_13950.
L-Valine <=> 3-Methyl-2-oxobutanoic acid. L-Valine + 2-Oxoglutarate <=> 3-Methyl-2-oxobutanoic acid + L-Glutamate (R01214, EC 2.6.1.42). Catalysed by branched-chain amino acid aminotransferase: BSA_12300.
L-Isoleucine <=> (S)-3-Methyl-2-oxopentanoic acid. L-Isoleucine + 2-Oxoglutarate <=> (S)-3-Methyl-2-oxopentanoic acid + L-Glutamate (R02199, EC 2.6.1.42). Catalysed by branched-chain amino acid aminotransferase: BSA_12300.

This pathway is Valine, leucine and isoleucine degradation - Streptococcus agalactiae 09mas018883.
KEGG pathway sagm00280
Class: Metabolism > Amino acid metabolism
